CFT073 (PaulineGHG/aucomana): glucose and glucose-1-phosphate degradation
Organism: an organism or community that the file does not name
5 reactions and 12 genes.

1. D-Glucono-1,5-lactone lactonohydrolase (GLUCONOLACT-RXN)
   D-glucono-1,5-lactone + H2O => H+ + D-gluconate  (cytosol)

2. Glucose-1-phosphatase precursor (GLUCOSE-1-PHOSPHAT-RXN)
   H2O + α-D-glucopyranose 1-phosphate => phosphate + D-glucopyranose  (cytosol)
   Genes: c1137

3. Glucokinase (GLUCOKIN-RXN)
   D-glucopyranose + ATP => D-glucopyranose 6-phosphate + ADP + H+  (cytosol)
   Genes: (c1394) or (c1657) or (c2927) or (c3976) or (c1658) or (c0751) or (c1985)

4. Phosphoglucomutase (PHOSPHOGLUCMUT-RXN)
   α-D-glucopyranose 1-phosphate <=> D-glucopyranose 6-phosphate  (cytosol)
   Genes: (c0775) or (c3932)

5. Glucose dehydrogenase (RXN0-6373)
   a ubiquinone [cytosol] + D-glucopyranose [extracellular] => an ubiquinol [cytosol] + D-glucono-1,5-lactone [extracellular]
   Genes: (c0922) or (c0153)